AlgaGEM (anvasquezre/cobrapy_pipeline): Benzoate degradation via hydroxylation
Organism: an organism or community that the file does not name
4 reactions and 7 genes.

1. threonine aldolase family protein (R00750_c), EC 4.1.2.-
   Acetaldehyde + Pyruvate_c ⇌ 4-Hydroxy-2-oxopentanoate  (cytosol)
   Genes: At3g04520

2. acetyl-CoA C-acyltransferase, putative / 3-ketoacyl-CoA thiolase, putative (R00829_c), EC 2.3.1.16
   CoA_c + 3-Oxoadipyl-CoA → Succinyl-CoA + Acetyl-CoA  (cytosol)
   Genes: CHLREDRAFT_138637

3. omega-3 fatty acid desaturase, chloroplast (FAD7) (FADD) (R01303_c), EC 1.14.99.-
   4-Hydroxybenzoate + Acceptor + H2O_c → 4-Hydroxybenzaldehyde + Reduced acceptor + Oxygen_c  (cytosol)
   Genes: At3g11170 or At3g12120 or At4g30950 or At5g05580

4. 2,3-biphosphoglycerate-independent phosphoglycerate mutase family protein / phosphoglyceromutase family protein (R04223_c), EC 4.1.1.-
   (Z)-5-Oxohex-2-enedioate + H2O_c → 4-Hydroxy-2-oxopentanoate + CO2_c  (cytosol)
   Genes: CHLREDRAFT_119977